Fatty acid metabolism - Weissella coleopterorum
KEGG pathway wco01212
Organism: Weissella coleopterorum (Prokaryotes > Bacteria > Bacilli > Weissella)
Derived from the reference map by orthology, which does not show that the pathway is active here.
Class: Pathway map

## Reactions
- Acetoacetyl-[acp] => (3R)-3-Hydroxybutanoyl-[acyl-carrier protein]. (3R)-3-Hydroxybutanoyl-[acyl-carrier protein] + NADP+ <=> Acetoacetyl-[acp] + NADPH + H+ (R04533, EC 1.1.1.100). Catalysed by 3-oxoacyl-[acyl-carrier protein] reductase: G7084_07270.
- 3-Oxohexanoyl-[acp] => (3R)-3-Hydroxyhexanoyl-[acyl-carrier protein]. (3R)-3-Hydroxyhexanoyl-[acyl-carrier protein] + NADP+ <=> 3-Oxohexanoyl-[acp] + NADPH + H+ (R04953, EC 1.1.1.100). Catalysed by 3-oxoacyl-[acyl-carrier protein] reductase: G7084_07270.
- 3-Oxooctanoyl-[acp] => (3R)-3-Hydroxyoctanoyl-[acyl-carrier protein]. (3R)-3-Hydroxyoctanoyl-[acyl-carrier protein] + NADP+ <=> 3-Oxooctanoyl-[acp] + NADPH + H+ (R04536, EC 1.1.1.100). Catalysed by 3-oxoacyl-[acyl-carrier protein] reductase: G7084_07270.
- 3-Oxodecanoyl-[acp] => (3R)-3-Hydroxydecanoyl-[acyl-carrier protein]. (3R)-3-Hydroxydecanoyl-[acyl-carrier protein] + NADP+ <=> 3-Oxodecanoyl-[acp] + NADPH (R04534, EC 1.1.1.100). Catalysed by 3-oxoacyl-[acyl-carrier protein] reductase: G7084_07270.
- 3-Oxododecanoyl-[acp] => (3R)-3-Hydroxydodecanoyl-[acyl-carrier protein]. (3R)-3-Hydroxydodecanoyl-[acyl-carrier protein] + NADP+ <=> 3-Oxododecanoyl-[acp] + NADPH + H+ (R04964, EC 1.1.1.100). Catalysed by 3-oxoacyl-[acyl-carrier protein] reductase: G7084_07270.
- 3-Oxotetradecanoyl-[acp] => (3R)-3-Hydroxytetradecanoyl-[acyl-carrier protein]. (3R)-3-Hydroxytetradecanoyl-[acyl-carrier protein] + NADP+ <=> 3-Oxotetradecanoyl-[acp] + NADPH + H+ (R04566, EC 1.1.1.100). Catalysed by 3-oxoacyl-[acyl-carrier protein] reductase: G7084_07270.
- 3-Oxohexadecanoyl-[acp] => (3R)-3-Hydroxypalmitoyl-[acyl-carrier protein]. (3R)-3-Hydroxypalmitoyl-[acyl-carrier protein] + NADP+ <=> 3-Oxohexadecanoyl-[acp] + NADPH + H+ (R04543, EC 1.1.1.100). Catalysed by 3-oxoacyl-[acyl-carrier protein] reductase: G7084_07270.
- 3-Oxohexanoyl-CoA <=> Butanoyl-CoA + Acetyl-CoA. Acetyl-CoA + Butanoyl-CoA <=> CoA + 3-Oxohexanoyl-CoA (R01177, EC 2.3.1.9). Catalysed by acetyl-CoA C-acetyltransferase: G7084_05240.
- Acetoacetyl-CoA <=> Acetyl-CoA. 2 Acetyl-CoA <=> CoA + Acetoacetyl-CoA (R00238, EC 2.3.1.9). Catalysed by acetyl-CoA C-acetyltransferase: G7084_05240.
- 3-Oxostearoyl-[acp] => (3R)-3-Hydroxyoctadecanoyl-[acyl-carrier protein]. 3-Oxostearoyl-[acp] + NADPH + H+ <=> (3R)-3-Hydroxyoctadecanoyl-[acyl-carrier protein] + NADP+ (R07763, EC 1.1.1.100). Catalysed by 3-oxoacyl-[acyl-carrier protein] reductase: G7084_07270.
